Membrane Lipid Metabolism in an organism or community that the file does not name
Subsystem of SRR9220233.asm1 (Gibbons-Lab/2021_microbiome_course_data), a genome-scale metabolic model of an organism or community that the file does not name. It holds 33 reactions and 5 genes.
The model file names no subsystems; reactions are grouped by the subsystem or pathway that their identifiers have in BiGG, VMH, KEGG or MetaCyc, so a group may be only a fragment of its pathway.

reaction | equation | compartment | EC | gene rule | PMID
Acetyl-CoA carboxylase | Acetyl-CoA + ATP + Bicarbonate → ADP + H+ + Malonyl CoA + Phosphate | cytosol | 6.4.1.2 | k141_20_240 or k141_20_241 or (k141_20_240 and k141_20_241) | -
Malonyl-CoA-ACP transacylase | Acyl carrier protein + Malonyl CoA ⇌ CoA + Malonyl-[acyl-carrier protein] | cytosol | 2.3.1.-, 2.3.1.0, 2.3.1.39, 2.3.1.85, 2.3.1.86 | k141_20_239 | -
Acyl-CoA dehydrogenase (hexadecanoyl-CoA) | FAD + Palmitoyl-CoA (n-C16:0CoA) ⇌ FADH2 + Trans-Hexadec-2-enoyl-CoA | cytosol | 1.3.3.6, 1.3.8.7, 1.3.8.8, 1.3.8.9, 1.3.99.-, 1.3.99.3 | - | -
3-cis-2-trans-enoyl-CoA isomerase | Hexadecenoyl-CoA (n-C16:1CoA) ⇌ Trans-Hexadec-2-enoyl-CoA | cytosol | 5.3.3.8 | k141_12_239 | -
3-hydroxyacyl-CoA dehydratase (3-hydroxyhexadecanoyl-CoA) | (S)-3-Hydroxyhexadecanoyl-CoA ⇌ H2O + Trans-Hexadec-2-enoyl-CoA | cytosol | 4.2.1.17, 4.2.1.74 | k141_12_239 | -
Acetyl-CoA:oxalate CoA-transferase | Acetyl-CoA + Oxalate ⇌ Acetate + Oxalyl-CoA | cytosol | - | k141_14_33 | -
3-cis-2-trans-enoyl-CoA isomerase | Tetradecenoyl-CoA (n-C14:1CoA) ⇌ Trans-Tetradec-2-enoyl-CoA | cytosol | 5.3.3.8 | k141_12_239 | -
3-hydroxyacyl-CoA dehydratase (3-hydroxytetradecanoyl-CoA) | (S)-3-Hydroxytetradecanoyl-CoA ⇌ H2O + Trans-Tetradec-2-enoyl-CoA | cytosol | 4.2.1.17, 4.2.1.74 | k141_12_239 | -
3-cis-2-trans-enoyl-CoA isomerase | Octadecenoyl-CoA (n-C18:1CoA) ⇌ Trans-Octadec-2-enoyl-CoA | cytosol | 5.3.3.8 | k141_12_239 | -
3-hydroxyacyl-CoA dehydratase (3-hydroxyoctadecanoyl-CoA) | (S)-3-Hydroxyoctadecanoyl-CoA ⇌ H2O + Trans-Octadec-2-enoyl-CoA | cytosol | 4.2.1.134, 4.2.1.17 | k141_12_239 | -
3-hydroxyacyl-CoA dehydrogenase (3-hydroxyacyl-CoA dehydrogenase (3-oxovaleryl-CoA)) | 3-Ocopentanoyl-CoA + H+ + NADH ⇌ 3-Hydroxypentoyl-CoA + NAD+ | cytosol | - | k141_12_239 | -
3-hydroxyacyl-CoA dehydratase (3-hydroxypentanoyl-CoA) | 3-Hydroxypentoyl-CoA ⇌ H2O + Pent-2-enoyl-CoA | cytosol | - | k141_12_239 | -
3-hydroxyacyl-CoA dehydratase (3-hydroxybutanoyl-CoA) | (S)-3-Hydroxybutanoyl-CoA ⇌ Crotonoyl-CoA + H2O | cytosol | 4.2.1.150, 4.2.1.17, 4.2.1.55 | k141_12_239 | -
3-hydroxyacyl-CoA dehydratase (3-hydroxyhexanoyl-CoA) | (S)-3-Hydroxyhexanoyl-CoA ⇌ H2O + Trans-Hex-2-enoyl-CoA | cytosol | 4.2.1.17, 4.2.1.74 | k141_12_239 | -
3-hydroxyacyl-CoA dehydratase (3-hydroxyoctanoyl-CoA) | (S)-3-Hydroxyoctanoyl-CoA ⇌ H2O + Trans-Oct-2-enoyl-CoA | cytosol | 4.2.1.17, 4.2.1.74 | k141_12_239 | -
3-hydroxyacyl-CoA dehydratase (3-hydroxydecanoyl-CoA) | (S)-3-Hydroxydecanoyl-CoA ⇌ Trans-Dec-2-enoyl-CoA + H2O | cytosol | 4.2.1.17, 4.2.1.74 | k141_12_239 | -
3-hydroxyacyl-CoA dehydratase (3-hydroxydodecanoyl-CoA) | (S)-3-Hydroxydodecanoyl-CoA ⇌ Trans-Dodec-2-enoyl-CoA + H2O | cytosol | 4.2.1.17, 4.2.1.74 | k141_12_239 | -
3-hydroxyacyl-CoA dehydrogenase (acetoacetyl-CoA) | Acetoacetyl-CoA + H+ + NADH ⇌ (S)-3-Hydroxybutanoyl-CoA + NAD+ | cytosol | 1.1.1.35 | k141_12_239 | -
3-hydroxyacyl-CoA dehydrogenase (acetoacetyl-CoA) | (S)-3-Hydroxybutanoyl-CoA + NAD+ → Acetoacetyl-CoA + H+ + NADH | cytosol | 1.1.1.35 | k141_12_239 | -
3-hydroxyacyl-CoA dehydrogenase (3-oxohexanoyl-CoA) | 3-Oxohexanoyl-CoA + H+ + NADH ⇌ (S)-3-Hydroxyhexanoyl-CoA + NAD+ | cytosol | 1.1.1.211, 1.1.1.35 | k141_12_239 | -
3-hydroxyacyl-CoA dehydrogenase (3-oxohexanoyl-CoA) | (S)-3-Hydroxyhexanoyl-CoA + NAD+ → 3-Oxohexanoyl-CoA + H+ + NADH | cytosol | 1.1.1.211, 1.1.1.35 | k141_12_239 | -
3-hydroxyacyl-CoA dehydrogenase (3-oxooctanoyl-CoA) | 3-Oxooctanoyl-CoA + H+ + NADH ⇌ (S)-3-Hydroxyoctanoyl-CoA + NAD+ | cytosol | 1.1.1.211, 1.1.1.35 | k141_12_239 | -
3-hydroxyacyl-CoA dehydrogenase (3-oxooctanoyl-CoA) | (S)-3-Hydroxyoctanoyl-CoA + NAD+ → 3-Oxooctanoyl-CoA + H+ + NADH | cytosol | 1.1.1.211, 1.1.1.35 | k141_12_239 | -
3-hydroxyacyl-CoA dehydrogenase (3-oxodecanoyl-CoA) | 3-Oxodecanoyl-CoA + H+ + NADH ⇌ (S)-3-Hydroxydecanoyl-CoA + NAD+ | cytosol | 1.1.1.211, 1.1.1.35 | k141_12_239 | -
3-hydroxyacyl-CoA dehydrogenase (3-oxodecanoyl-CoA) | (S)-3-Hydroxydecanoyl-CoA + NAD+ → 3-Oxodecanoyl-CoA + H+ + NADH | cytosol | 1.1.1.211, 1.1.1.35 | k141_12_239 | -
3-hydroxyacyl-CoA dehydrogenase (3-oxododecanoyl-CoA) | 3-Oxododecanoyl-CoA + H+ + NADH ⇌ (S)-3-Hydroxydodecanoyl-CoA + NAD+ | cytosol | 1.1.1.211, 1.1.1.35 | k141_12_239 | -
3-hydroxyacyl-CoA dehydrogenase (3-oxododecanoyl-CoA) | (S)-3-Hydroxydodecanoyl-CoA + NAD+ → 3-Oxododecanoyl-CoA + H+ + NADH | cytosol | 1.1.1.211, 1.1.1.35 | k141_12_239 | -
3-hydroxyacyl-CoA dehydrogenase (3-oxotetradecanoyl-CoA) | 3-Oxotetradecanoyl-CoA + H+ + NADH ⇌ (S)-3-Hydroxytetradecanoyl-CoA + NAD+ | cytosol | 1.1.1.211, 1.1.1.35 | k141_12_239 | -
3-hydroxyacyl-CoA dehydrogenase (3-oxotetradecanoyl-CoA) | (S)-3-Hydroxytetradecanoyl-CoA + NAD+ → 3-Oxotetradecanoyl-CoA + H+ + NADH | cytosol | 1.1.1.211, 1.1.1.35 | k141_12_239 | -
3-hydroxyacyl-CoA dehydrogenase (3-oxohexadecanoyl-CoA) | 3-Oxohexadecanoyl-CoA + H+ + NADH ⇌ (S)-3-Hydroxyhexadecanoyl-CoA + NAD+ | cytosol | 1.1.1.211, 1.1.1.35 | k141_12_239 | -
3-hydroxyacyl-CoA dehydrogenase (3-oxohexadecanoyl-CoA) | (S)-3-Hydroxyhexadecanoyl-CoA + NAD+ → 3-Oxohexadecanoyl-CoA + H+ + NADH | cytosol | 1.1.1.211, 1.1.1.35 | k141_12_239 | -
3-hydroxyacyl-CoA dehydrogenase (3-oxooctadecanoyl-CoA), peroxisomal | 3-Oxooctadecanoyl-CoA + H+ + NADH ⇌ (S)-3-Hydroxyoctadecanoyl-CoA + NAD+ | cytosol | 1.1.1.35 | k141_12_239 | -
3-hydroxyacyl-CoA dehydrogenase (3-oxooctadecanoyl-CoA) | (S)-3-Hydroxyoctadecanoyl-CoA + NAD+ → 3-Oxooctadecanoyl-CoA + H+ + NADH | cytosol | 1.1.1.35 | k141_12_239 | -